Fructose and mannose metabolism in Ligilactobacillus salivarius
Subsystem of Ligilactobacillus_salivarius_MAG_01_testmultiplegenomes (TheMEMOLab/SalmonMicrobialGenomeAtlas_SMGA), a genome-scale metabolic model of Ligilactobacillus salivarius. It holds 5 reactions and 6 genes.
The model file names no subsystems; reactions are grouped by the subsystem or pathway that their identifiers have in BiGG, VMH, KEGG or MetaCyc, so a group may be only a fragment of its pathway.

reaction | equation | compartment | EC | gene rule | PMID
R_rxn01329: D mannose 6 phosphate 1 6 phosphomutase | D-Mannose 6-phosphate ⇌ D-Mannose 1-phosphate | cytosol | 5.4.2.8 | Ligilactobacillus_salivarius_MAG_01__testmultiplegenomes.RAST.CDS.1164 | -
R_rxn01492: ATP D fructose 1 phosphate 6 phosphotransferase | ATP + D-Fructose 1-phosphate → H+ + ADP + D-Fructose 1,6-bisphosphate | cytosol | 2.7.1.56 | Ligilactobacillus_salivarius_MAG_01__testmultiplegenomes.RAST.CDS.1584 | -
R_rxn01870: D Fructose 1 phosphate D glyceraldehyde 3 phosphate lyase | D-Fructose 1-phosphate ⇌ Dihydroxyacetone phosphate + D-Glyceraldehyde | cytosol | 4.1.2.13 | Ligilactobacillus_salivarius_MAG_01__testmultiplegenomes.RAST.CDS.1203 | -
R_rxn03886: D sorbitol 6 phosphate NAD 2 oxidoreductase | NAD+ + D-Sorbitol 6-phosphate ⇌ H+ + NADH + D-Fructose 6-phosphate | cytosol | 1.1.1.140 | Ligilactobacillus_salivarius_MAG_01__testmultiplegenomes.RAST.CDS.1081 | -
R_rxn06578: Protein Npai phosphohistidine sugar Npai phosphotransferase | L Sorbose + nprsphis ⇌ srbL1p + phis | cytosol | 2.7.1.69 | Ligilactobacillus_salivarius_MAG_01__testmultiplegenomes.RAST.CDS.692 or Ligilactobacillus_salivarius_MAG_01__testmultiplegenomes.RAST.CDS.282 | -

Genes: Ligilactobacillus_salivarius_MAG_01__testmultiplegenomes.RAST.CDS.1164, Ligilactobacillus_salivarius_MAG_01__testmultiplegenomes.RAST.CDS.1584, Ligilactobacillus_salivarius_MAG_01__testmultiplegenomes.RAST.CDS.1203, Ligilactobacillus_salivarius_MAG_01__testmultiplegenomes.RAST.CDS.1081, Ligilactobacillus_salivarius_MAG_01__testmultiplegenomes.RAST.CDS.692, Ligilactobacillus_salivarius_MAG_01__testmultiplegenomes.RAST.CDS.282